Transport, extracellular in Streptococcus mutans TCI 92
Subsystem of AGORA2 Streptococcus mutans TCI 92, a genome-scale metabolic model of Streptococcus mutans TCI 92, version 2.01. It holds 146 reactions and 95 genes.

1. 4-aminobenzoic acid transport via proton symport
   4-Aminobenzoate [extracellular space] + H+ [extracellular space] => 4-Aminobenzoate [cytosol] + H+ [cytosol]

2. Acetaldehyde Reversible Transport
   Acetaldehyde [extracellular space] <=> Acetaldehyde [cytosol]

3. N-acetylglucosamine transport via proton symport irreversible
   N-acetyl-D-glucosamine [extracellular space] + H+ [extracellular space] => N-acetyl-D-glucosamine [cytosol] + H+ [cytosol]

4. N-Acetyl-D-glucosamine transport via PEP:Pyr PTS, EC 2.7.1.69
   N-acetyl-D-glucosamine [extracellular space] + Phosphoenolpyruvate [cytosol] => N-acetyl-D-glucosamine 6-phosphate(2-) [cytosol] + Pyruvate [cytosol]
   Genes: K5K_RS0103045 and unknown genes

5. R acetoin diffusion
   (R)-Acetoin [extracellular space] <=> (R)-Acetoin [cytosol]

6. acetate transporter
   Acetate [extracellular space] <=> Acetate [cytosol]

7. adenine transport in via proton symport
   Adenine [extracellular space] + H+ [extracellular space] => Adenine [cytosol] + H+ [cytosol]

8. L-alanyl-L-aspartate transport via ABC system
   L-alanyl-L-aspartate [extracellular space] + ATP [cytosol] + H2O [cytosol] => ADP [cytosol] + L-alanyl-L-aspartate [cytosol] + H+ [cytosol] + phosphate [cytosol]
   Genes: K5K_RS0101120 or K5K_RS0101110 or K5K_RS0101115 or K5K_RS0101100

9. L-alanyl-L-glutamine transport via ABC system
   L-alanyl-L-glutamine [extracellular space] + ATP [cytosol] + H2O [cytosol] => ADP [cytosol] + L-alanyl-L-glutamine [cytosol] + H+ [cytosol] + phosphate [cytosol]
   Genes: K5K_RS0101120 or K5K_RS0101110 or K5K_RS0101115 or K5K_RS0101100

10. L-alanyl-L-glutamate transport via ABC system
   L-alanyl-L-glutamate [extracellular space] + ATP [cytosol] + H2O [cytosol] => ADP [cytosol] + L-alanyl-L-glutamate [cytosol] + H+ [cytosol] + phosphate [cytosol]
   Genes: K5K_RS0101120 or K5K_RS0101110 or K5K_RS0101115 or K5K_RS0101100

11. L-alanylglycine transport via ABC system
   L-alanylglycine [extracellular space] + ATP [cytosol] + H2O [cytosol] => ADP [cytosol] + L-alanylglycine [cytosol] + H+ [cytosol] + phosphate [cytosol]
   Genes: K5K_RS0101120 or K5K_RS0101110 or K5K_RS0101115 or K5K_RS0101100

12. L-alanyl-L-histidine transport via ABC system
   L-alanyl-L-histidine [extracellular space] + ATP [cytosol] + H2O [cytosol] => ADP [cytosol] + L-alanyl-L-histidine [cytosol] + H+ [cytosol] + phosphate [cytosol]
   Genes: K5K_RS0101120 or K5K_RS0101110 or K5K_RS0101115 or K5K_RS0101100

13. L-alanyl-L-leucine transport via ABC system
   L-alanyl-L-leucine [extracellular space] + ATP [cytosol] + H2O [cytosol] => ADP [cytosol] + L-alanyl-L-leucine [cytosol] + H+ [cytosol] + phosphate [cytosol]
   Genes: K5K_RS0101120 or K5K_RS0101110 or K5K_RS0101115 or K5K_RS0101100

14. L-alanyl-L-threonine transport via ABC system
   L-alanyl-L-threonine [extracellular space] + ATP [cytosol] + H2O [cytosol] => ADP [cytosol] + L-alanyl-L-threonine [cytosol] + H+ [cytosol] + phosphate [cytosol]
   Genes: K5K_RS0101120 or K5K_RS0101110 or K5K_RS0101115 or K5K_RS0101100

15. L-Alanine Reversible Transport via Proton Symport
   L-alanine [extracellular space] + H+ [extracellular space] <=> L-alanine [cytosol] + H+ [cytosol]

16. arbutin transport via PEP:Pyr PTS
   Arbutin [extracellular space] + Phosphoenolpyruvate [cytosol] => Arbutin 6-phosphate [cytosol] + Pyruvate [cytosol]
   Genes: unknown gene and K5K_RS0104375 and K5K_RS0103045 and K5K_RS0104375 and K5K_RS0104375

17. L-arabinose transport via ABC system, EC 3.6.3.17
   L-arabinose [extracellular space] + ATP [cytosol] + H2O [cytosol] => ADP [cytosol] + L-arabinose [cytosol] + H+ [cytosol] + phosphate [cytosol]
   Genes: (K5K_RS0103975 and K5K_RS0103965 and K5K_RS0103970) or (K5K_RS0103985 or K5K_RS0107080)

18. L-arganine reversible transport via proton symport
   L-arginine [extracellular space] + H+ [extracellular space] <=> L-arginine [cytosol] + H+ [cytosol]

19. arsenobetaine transport in via ABC system
   Arsenobetaine [extracellular space] + ATP [cytosol] + H2O [cytosol] => ADP [cytosol] + Arsenobetaine [cytosol] + H+ [cytosol] + phosphate [cytosol]
   Genes: K5K_RS0104795 and K5K_RS0104795 and K5K_RS0104800

20. L-aspartate reversible transport via proton symport
   L-aspartate [extracellular space] + H+ [extracellular space] <=> L-aspartate [cytosol] + H+ [cytosol]

21. Biotin transport via ABC system
   ATP [cytosol] + Biotin [extracellular space] + H2O [cytosol] => ADP [cytosol] + Biotin [cytosol] + H+ [cytosol] + phosphate [cytosol]
   Genes: K5K_RS0108265

22. butanesulfonate transport via ABC system
   ATP [cytosol] + butanesulfonate [extracellular space] + H2O [cytosol] => ADP [cytosol] + butanesulfonate [cytosol] + H+ [cytosol] + phosphate [cytosol]
   Genes: unknown genes and K5K_RS0102935

23. Benzamide transport via proton symport
   Benzamide [extracellular space] + H+ [extracellular space] <=> Benzamide [cytosol] + H+ [cytosol]

24. beta-glucuronidase reaction product export Benzoate
   benzoate [cytosol] => benzoate [extracellular space]

25. Calcium transport via proton antiport, irreversible
   calcium(2+) [extracellular space] + H+ [cytosol] => calcium(2+) [cytosol] + H+ [extracellular space]

26. cadmium transport out via ABC system, EC 3.6.3.3, 3.6.3.46
   ATP [cytosol] + Cadmium [cytosol] + H2O [cytosol] => ADP [cytosol] + Cadmium [extracellular space] + H+ [cytosol] + phosphate [cytosol]
   Genes: K5K_RS0109315

27. cellobiose transport via PEPPyr PTS
   cellobiose [extracellular space] + Phosphoenolpyruvate [cytosol] => 6-Phospho-beta-D-glucosyl-(1,4)-D-glucose [cytosol] + Pyruvate [cytosol]
   Genes: (K5K_RS0107205 and K5K_RS0107195) or K5K_RS0107215

28. L-cysteinylglycine transport via ABC system
   ATP [cytosol] + L-cysteinylglycine [extracellular space] + H2O [cytosol] => ADP [cytosol] + L-cysteinylglycine [cytosol] + H+ [cytosol] + phosphate [cytosol]
   Genes: K5K_RS0101120 or K5K_RS0101110 or K5K_RS0101115 or K5K_RS0101100

29. choline transport via ABC system
   ATP [cytosol] + Choline [extracellular space] + H2O [cytosol] => ADP [cytosol] + Choline [cytosol] + H+ [cytosol] + phosphate [cytosol]
   Genes: K5K_RS0109605 and K5K_RS0109600 and K5K_RS0109595 and K5K_RS0109610

30. Choline ABC transport
   ATP [cytosol] + Choline sulfate [extracellular space] + H2O [cytosol] => ADP [cytosol] + Choline sulfate [cytosol] + H+ [cytosol] + phosphate [cytosol]
   Genes: K5K_RS0109605 and K5K_RS0109600 and K5K_RS0109595 and K5K_RS0109610

31. citrate transport in via proton symport
   Citrate [extracellular space] + H+ [extracellular space] => Citrate [cytosol] + H+ [cytosol]
   Genes: I6L88_RS04290

32. CO2 Transporter via Diffusion
   CO2 [extracellular space] <=> CO2 [cytosol]

33. cobalt transport in/out via permease (no H+)
   Co2+ [cytosol] <=> Co2+ [extracellular space]
   Genes: K5K_RS0108395

34. L-carnitine transport via ABC system
   ATP [cytosol] + L-Carnitine [extracellular space] + H2O [cytosol] => ADP [cytosol] + L-Carnitine [cytosol] + H+ [cytosol] + phosphate [cytosol]
   Genes: K5K_RS0109595 and K5K_RS0109610 and K5K_RS0109605 and K5K_RS0109600

35. Crotono-betaine ABC transport
   ATP [cytosol] + crotonobetaine [extracellular space] + H2O [cytosol] => ADP [cytosol] + crotonobetaine [cytosol] + H+ [cytosol] + phosphate [cytosol]
   Genes: K5K_RS0104795 and K5K_RS0104800 and K5K_RS0104795

36. L-cysteine transport via ABC system, EC 3.6.3.21
   ATP [cytosol] + L-cysteine [extracellular space] + H2O [cytosol] => ADP [cytosol] + L-cysteine [cytosol] + H+ [cytosol] + phosphate [cytosol]
   Genes: K5K_RS0102045 or K5K_RS0108780

37. diacetyl transport out via proton antiport
   Diacetyl [cytosol] + H+ [extracellular space] => Diacetyl [extracellular space] + H+ [cytosol]

38. Gemcitabine (2,2-difluorodeoxycytidine) Purine nucleoside ABC transporter
   ATP [cytosol] + Gemcitabine [extracellular space] + H2O [cytosol] => ADP [cytosol] + Gemcitabine [cytosol] + H+ [cytosol] + phosphate [cytosol]
   Genes: 1074109.3.972_25.peg or 1074109.3.973_24.peg or 1074109.3.974_23.peg or 1074109.3.975_22.peg

39. 2,2-Difluorodeoxyuridine export
   2,2-Difluorodeoxyuridine [cytosol] => 2,2-Difluorodeoxyuridine [extracellular space]
   Genes: 1074109.3.972_25.peg or 1074109.3.973_24.peg or 1074109.3.974_23.peg or 1074109.3.975_22.peg

40. ethanesulfonate transport via ABC system
   ATP [cytosol] + ethanesulfonate [extracellular space] + H2O [cytosol] => ADP [cytosol] + ethanesulfonate [cytosol] + H+ [cytosol] + phosphate [cytosol]
   Genes: K5K_RS0102935 and unknown genes

41. ethanol reversible transport via proton symport
   Ethanol [extracellular space] + H+ [extracellular space] <=> Ethanol [cytosol] + H+ [cytosol]

42. iron (II) transport via ABC system
   ATP [cytosol] + Fe2+ [extracellular space] + H2O [cytosol] => ADP [cytosol] + Fe2+ [cytosol] + H+ [cytosol] + phosphate [cytosol]
   Genes: K5K_RS0102565 or WP_002263563.1

43. iron (III) transport via ABC system, EC 3.6.3.30
   ATP [cytosol] + Fe3+ [extracellular space] + H2O [cytosol] => ADP [cytosol] + Fe3+ [cytosol] + H+ [cytosol] + phosphate [cytosol]

44. Ferrichrome transport via ABC module
   ATP [cytosol] + Ferrichrome [extracellular space] + H2O [cytosol] => ADP [cytosol] + Ferrichrome [cytosol] + H+ [cytosol] + phosphate [cytosol]
   Genes: K5K_RS0104455 and unknown genes

45. iron (III) dicitrate transport via ABC system
   ATP [cytosol] + 2 Citrate [extracellular space] + Fe3+ [extracellular space] + H2O [cytosol] => ADP [cytosol] + 2 Citrate [cytosol] + Fe3+ [cytosol] + H+ [cytosol] + phosphate [cytosol]
   Genes: K5K_RS0104450

46. Folate transport via ECF transporter
   ATP [cytosol] + Folate [extracellular space] + H2O [cytosol] => ADP [cytosol] + Folate [cytosol] + H+ [cytosol] + phosphate [cytosol]

47. formate transport via diffusion
   Formate [extracellular space] <=> Formate [cytosol]

48. D-fructose transport via PEP:Pyr PTS
   D-Fructose [extracellular space] + Phosphoenolpyruvate [cytosol] => D-Fructose 1-phosphate [cytosol] + Pyruvate [cytosol]
   Genes: K5K_RS0103045 and K5K_RS0103930 and unknown gene and K5K_RS0103930 and K5K_RS0103930

49. Transport of D-Fructose via Uniport
   D-Fructose [extracellular space] <=> D-Fructose [cytosol]

50. Galactitol transport via PEP:Pyr PTS
   galactitol [extracellular space] + Phosphoenolpyruvate [cytosol] => Galactitol 1-phosphate [cytosol] + Pyruvate [cytosol]
   Genes: K5K_RS0103045 and unknown genes

51. D-galactose transport via ABC system, EC 3.6.3.17
   ATP [cytosol] + D-Galactose [extracellular space] + H2O [cytosol] => ADP [cytosol] + D-Galactose [cytosol] + H+ [cytosol] + phosphate [cytosol]

52. D-glucosamine transport via PEP:Pyr PTS
   D-Glucosamine [extracellular space] + Phosphoenolpyruvate [cytosol] => D-Glucosamine 6-phosphate [cytosol] + Pyruvate [cytosol]
   Genes: K5K_RS0103045 and unknown gene

53. gbbtn[c] ABC transport
   ATP [cytosol] + gamma-butyrobetaine [extracellular space] + H2O [cytosol] => ADP [cytosol] + gamma-butyrobetaine [cytosol] + H+ [cytosol] + phosphate [cytosol]
   Genes: K5K_RS0104795 and K5K_RS0104800 and K5K_RS0104795

54. D-glucose transport via ABC system, EC 3.6.3.17
   ATP [cytosol] + D-glucose [extracellular space] + H2O [cytosol] => ADP [cytosol] + D-glucose [cytosol] + H+ [cytosol] + phosphate [cytosol]
   Genes: (K5K_RS0103975 and K5K_RS0103970 and K5K_RS0103965) or (K5K_RS0107080 or K5K_RS0103985)

55. D-glucose transport via PEP:Pyr PTS
   D-glucose [extracellular space] + Phosphoenolpyruvate [cytosol] => D-Glucose 6-phosphate [cytosol] + Pyruvate [cytosol]
   Genes: (unknown gene and K5K_RS0103045 and unknown genes or (K5K_RS0109270 and K5K_RS0109270)

56. L-glutamine transport via ABC system, EC 3.6.3.21
   ATP [cytosol] + L-glutamine [extracellular space] + H2O [cytosol] => ADP [cytosol] + L-glutamine [cytosol] + H+ [cytosol] + phosphate [cytosol]
   Genes: (K5K_RS0103615 or K5K_RS0102555) and (K5K_RS0104175 or K5K_RS0103620 or K5K_RS0104180) and K5K_RS0103620

57. L-glutamate transport via proton symport, reversible
   L-glutamate [extracellular space] + H+ [extracellular space] <=> L-glutamate [cytosol] + H+ [cytosol]

58. Glycyl-L-asparagine transport via ABC system
   ATP [cytosol] + Glycyl-L-asparagine [extracellular space] + H2O [cytosol] => ADP [cytosol] + Glycyl-L-asparagine [cytosol] + H+ [cytosol] + phosphate [cytosol]
   Genes: K5K_RS0101120 or K5K_RS0101110 or K5K_RS0101115 or K5K_RS0101100

59. Glycyl-L-aspartate transport via ABC system
   ATP [cytosol] + Glycyl-L-aspartate [extracellular space] + H2O [cytosol] => ADP [cytosol] + Glycyl-L-aspartate [cytosol] + H+ [cytosol] + phosphate [cytosol]
   Genes: K5K_RS0101120 or K5K_RS0101110 or K5K_RS0101115 or K5K_RS0101100

60. Glycine betaine transport via ABC system
   ATP [cytosol] + glycine betaine [extracellular space] + H2O [cytosol] => ADP [cytosol] + glycine betaine [cytosol] + H+ [cytosol] + phosphate [cytosol]
   Genes: (K5K_RS0104795 and K5K_RS0104800 and K5K_RS0104795) or K5K_RS0104965 or K5K_RS0104960 or K5K_RS0104800

61. Gly-Cys ABC transporter
   ATP [cytosol] + Gly-Cys [extracellular space] + H2O [cytosol] => ADP [cytosol] + Gly-Cys [cytosol] + H+ [cytosol] + phosphate [cytosol]
   Genes: K5K_RS0101120 or K5K_RS0101110 or K5K_RS0101115 or K5K_RS0101100

62. Glycyl-L-glutamine transport via ABC system
   ATP [cytosol] + Glycyl-L-glutamine [extracellular space] + H2O [cytosol] => ADP [cytosol] + Glycyl-L-glutamine [cytosol] + H+ [cytosol] + phosphate [cytosol]
   Genes: K5K_RS0101120 or K5K_RS0101110 or K5K_RS0101115 or K5K_RS0101100

63. Glycyl-L-glutamate transport via ABC system
   ATP [cytosol] + Glycyl-L-glutamate [extracellular space] + H2O [cytosol] => ADP [cytosol] + Glycyl-L-glutamate [cytosol] + H+ [cytosol] + phosphate [cytosol]
   Genes: K5K_RS0101120 or K5K_RS0101110 or K5K_RS0101115 or K5K_RS0101100

64. Transport of Glycylleucine by the Apical Pept1 Amino Acid Transporters
   Glycylleucine [extracellular space] + H+ [extracellular space] => Glycylleucine [cytosol] + H+ [cytosol]
   Genes: K5K_RS0101120 or K5K_RS0101110 or K5K_RS0101115 or K5K_RS0101100

65. Glycyl-L-methionine transport via ABC system
   ATP [cytosol] + Glycyl-L-methionine [extracellular space] + H2O [cytosol] => ADP [cytosol] + Glycyl-L-methionine [cytosol] + H+ [cytosol] + phosphate [cytosol]
   Genes: K5K_RS0101120 or K5K_RS0101110 or K5K_RS0101115 or K5K_RS0101100

66. Glycyl-L-phenylalanine transport via ABC system
   ATP [cytosol] + Glycylphenylalanine [extracellular space] + H2O [cytosol] => ADP [cytosol] + Glycylphenylalanine [cytosol] + H+ [cytosol] + phosphate [cytosol]
   Genes: K5K_RS0101120 or K5K_RS0101110 or K5K_RS0101115 or K5K_RS0101100

67. Glycyl-L-proline transport via ABC system
   ATP [cytosol] + Glycylproline [extracellular space] + H2O [cytosol] => ADP [cytosol] + Glycylproline [cytosol] + H+ [cytosol] + phosphate [cytosol]
   Genes: K5K_RS0101120 or K5K_RS0101110 or K5K_RS0101115 or K5K_RS0101100

68. Glycyl-L-tyrosine transport via ABC system
   ATP [cytosol] + Glycyl-L-tyrosine [extracellular space] + H2O [cytosol] => ADP [cytosol] + Glycyl-L-tyrosine [cytosol] + H+ [cytosol] + phosphate [cytosol]
   Genes: K5K_RS0101120 or K5K_RS0101110 or K5K_RS0101115 or K5K_RS0101100

69. guanine transport in via proton symport
   Guanine [extracellular space] + H+ [extracellular space] => Guanine [cytosol] + H+ [cytosol]

70. H2O Transport via Diffusion
   H2O [extracellular space] <=> H2O [cytosol]

71. Heme transport via ABC system, EC 3.6.3.41
   ATP [cytosol] + H2O [cytosol] + Protoheme [extracellular space] => ADP [cytosol] + H+ [cytosol] + Protoheme [cytosol] + phosphate [cytosol]

72. hexanesulfonate transport via ABC system
   ATP [cytosol] + H2O [cytosol] + hexanesulfonate [extracellular space] => ADP [cytosol] + H+ [cytosol] + hexanesulfonate [cytosol] + phosphate [cytosol]
   Genes: unknown genes and K5K_RS0102935

73. Mercury (Hg+2) ABC transporter
   ATP [cytosol] + H2O [cytosol] + Hg2+ [cytosol] => ADP [cytosol] + H+ [cytosol] + Hg2+ [extracellular space] + phosphate [cytosol]
   Genes: K5K_RS0109315

74. L-histidine reversible transport via proton symport
   H+ [extracellular space] + L-histidine [extracellular space] <=> H+ [cytosol] + L-histidine [cytosol]

75. L-isoleucine transport via ABC system
   ATP [cytosol] + H2O [cytosol] + L-isoleucine [extracellular space] => ADP [cytosol] + H+ [cytosol] + L-isoleucine [cytosol] + phosphate [cytosol]
   Genes: K5K_RS0107530 or K5K_RS0107540 or K5K_RS0107535 or K5K_RS0107545

76. Inulin import through ABC transport system
   ATP [cytosol] + H2O [cytosol] + Chicory inulin [extracellular space] => ADP [cytosol] + H+ [cytosol] + Chicory inulin [cytosol] + phosphate [cytosol]

77. isethionate transport via ABC system
   ATP [cytosol] + H2O [cytosol] + Isethionic acid [extracellular space] => ADP [cytosol] + H+ [cytosol] + Isethionic acid [cytosol] + phosphate [cytosol]
   Genes: K5K_RS0102935 and unknown genes

78. Lactose transport via PEP:Pyr PTS, EC 2.8.3.1
   Lactose [extracellular space] + Phosphoenolpyruvate [cytosol] => Lactose 6-phosphate [cytosol] + Pyruvate [cytosol]
   Genes: K5K_RS0106720 or K5K_RS0106725 or K5K_RS0106720

79. L-cysteate transport via ABC system
   L-cysteate(1-) [extracellular space] + ATP [cytosol] + H2O [cytosol] => L-cysteate(1-) [cytosol] + ADP [cytosol] + H+ [cytosol] + phosphate [cytosol]
   Genes: K5K_RS0102935 and unknown genes

80. L-leucine transport via ABC system
   ATP [cytosol] + H2O [cytosol] + L-leucine [extracellular space] => ADP [cytosol] + H+ [cytosol] + L-leucine [cytosol] + phosphate [cytosol]
   Genes: K5K_RS0107530 or K5K_RS0107540 or K5K_RS0107535 or K5K_RS0107545 or K5K_RS0107550

81. L-lysine reversible transport via proton symport
   H+ [extracellular space] + L-lysine [extracellular space] <=> H+ [cytosol] + L-lysine [cytosol]

82. L-Lactate Reversible Transport via Proton Symport
   H+ [extracellular space] + L-lactate [extracellular space] <=> H+ [cytosol] + L-lactate [cytosol]

83. maltohexaose transport via ABC system
   ATP [cytosol] + H2O [cytosol] + Maltohexaose [extracellular space] => ADP [cytosol] + H+ [cytosol] + Maltohexaose [cytosol] + phosphate [cytosol]
   Genes: K5K_RS0107070 or K5K_RS0107075 or K5K_RS0107065

84. Maltotriose transport via ABC system, EC 3.6.3
   ATP [cytosol] + H2O [cytosol] + maltotriose [extracellular space] => ADP [cytosol] + H+ [cytosol] + maltotriose [cytosol] + phosphate [cytosol]
   Genes: K5K_RS0107065 and K5K_RS0107075 and unknown gene and K5K_RS0107070

85. maltose transport via ABC system, EC 3.6.3.19
   ATP [cytosol] + H2O [cytosol] + Maltose [extracellular space] => ADP [cytosol] + H+ [cytosol] + Maltose [cytosol] + phosphate [cytosol]
   Genes: (K5K_RS0103970 and K5K_RS0103965 and K5K_RS0103975) or (K5K_RS0103985 or K5K_RS0107080) or (K5K_RS0107070 and K5K_RS0107075 and K5K_RS0107065)

86. maltose transport via PEP:Pyr PTS
   Maltose [extracellular space] + Phosphoenolpyruvate [cytosol] => Maltose 6-phosphate [cytosol] + Pyruvate [cytosol]
   Genes: unknown gene and K5K_RS0109270 and K5K_RS0103045 and K5K_RS0109270

87. mannotriose transport via ABC transporter
   ATP [cytosol] + H2O [cytosol] + mannotriose (beta-1,4) [extracellular space] => ADP [cytosol] + H+ [cytosol] + mannotriose (beta-1,4) [cytosol] + phosphate [cytosol]

88. mannose transport via ABC transporter
   ATP [cytosol] + H2O [cytosol] + D-Mannose [extracellular space] => ADP [cytosol] + H+ [cytosol] + D-Mannose [cytosol] + phosphate [cytosol]

89. D-mannose transport via PEP:Pyr PTS
   D-Mannose [extracellular space] + Phosphoenolpyruvate [cytosol] => D-Mannose 6-phosphate [cytosol] + Pyruvate [cytosol]
   Genes: K5K_RS0108505 or (K5K_RS0103045 and K5K_RS0108500 and K5K_RS0108495 and unknown gene and (K5K_RS0108495 or K5K_RS0100485))

90. melibiose transport via ABC system (import)
   ATP [cytosol] + H2O [cytosol] + Melibiose [extracellular space] => ADP [cytosol] + H+ [cytosol] + Melibiose [cytosol] + phosphate [cytosol]

91. L-methionyl-L-alanine transport via ABC system
   ATP [cytosol] + H2O [cytosol] + L-methionyl-L-alanine [extracellular space] => ADP [cytosol] + H+ [cytosol] + L-methionyl-L-alanine [cytosol] + phosphate [cytosol]
   Genes: K5K_RS0101120 or K5K_RS0101110 or K5K_RS0101115 or K5K_RS0101100

92. D-methionine transport via ABC system
   ATP [cytosol] + H2O [cytosol] + D-Methionine [extracellular space] => ADP [cytosol] + H+ [cytosol] + D-Methionine [cytosol] + phosphate [cytosol]
   Genes: K5K_RS0108775 and unknown gene and K5K_RS0108760

93. L-methionine S-oxide transport via ABC system
   ATP [cytosol] + H2O [cytosol] + L-Methionine Sulfoxide [extracellular space] => ADP [cytosol] + H+ [cytosol] + L-Methionine Sulfoxide [cytosol] + phosphate [cytosol]
   Genes: K5K_RS0108760 and K5K_RS0108775 and unknown gene

94. L-methionine R-oxide transport via ABC system
   ATP [cytosol] + H2O [cytosol] + L-methionine-R-sulfoxide [extracellular space] => ADP [cytosol] + H+ [cytosol] + L-methionine-R-sulfoxide [cytosol] + phosphate [cytosol]
   Genes: K5K_RS0108760 and unknown gene and K5K_RS0108775

95. L-methionine transport via ABC system
   ATP [cytosol] + H2O [cytosol] + L-methionine [extracellular space] => ADP [cytosol] + H+ [cytosol] + L-methionine [cytosol] + phosphate [cytosol]
   Genes: K5K_RS0108760 and unknown gene and K5K_RS0108775

96. Menaquinone secretion (menaquinone 7)
   Menaquinone 7 [extracellular space] => Menaquinone 7 [cytosol]

97. mannitol transport via PEP:Pyr PTS
   D-Mannitol [extracellular space] + Phosphoenolpyruvate [cytosol] => D-Mannitol 1-phosphate [cytosol] + Pyruvate [cytosol]
   Genes: K5K_RS0105355 and K5K_RS0105365 and unknown gene and K5K_RS0103045 and K5K_RS0105365

98. manganese transport via ABC system, EC 3.6.3.35
   ATP [cytosol] + H2O [cytosol] + Mn2+ [extracellular space] => ADP [cytosol] + H+ [cytosol] + Mn2+ [cytosol] + phosphate [cytosol]
   Genes: K5K_RS0100855 and unknown gene and K5K_RS0100865 and K5K_RS0100860

99. manganese transport in via proton symport
   H+ [extracellular space] + Mn2+ [extracellular space] => H+ [cytosol] + Mn2+ [cytosol]
   Genes: K5K_RS0103450

100. MOPS transport via ABC system
   ATP [cytosol] + H2O [cytosol] + 3-(n-Morpholino)Propanesulfonic Acid [extracellular space] => ADP [cytosol] + H+ [cytosol] + 3-(n-Morpholino)Propanesulfonic Acid [cytosol] + phosphate [cytosol]
   Genes: unknown genes and K5K_RS0102935

101. methanesulfonate transport via ABC system (periplasm)
   ATP [cytosol] + H2O [cytosol] + methanesulfonate [extracellular space] => ADP [cytosol] + H+ [cytosol] + methanesulfonate [cytosol] + phosphate [cytosol]
   Genes: K5K_RS0102935 and unknown genes

102. Nicotinamide transport by proton symport reversible
   H+ [cytosol] + Nicotinamide [cytosol] <=> H+ [extracellular space] + Nicotinamide [extracellular space]

103. Transport of Ammonium ion, EC 3.2.1.18
   Ammonium [extracellular space] <=> Ammonium [cytosol]

104. NMN permease
   NMN [extracellular space] => NMN [cytosol]
   Genes: K5K_RS0104230

105. O2 transport in via diffusion
   O2 [extracellular space] => O2 [cytosol]

106. Lead (Pb+2) ABC transporter
   ATP [cytosol] + H2O [cytosol] + Lead [cytosol] => ADP [cytosol] + H+ [cytosol] + Lead [extracellular space] + phosphate [cytosol]
   Genes: K5K_RS0109315

107. L-phenylalanine reversible transport via proton symport
   H+ [extracellular space] + L-phenylalanine [extracellular space] <=> H+ [cytosol] + L-phenylalanine [cytosol]

108. phosphate transport via ABC system, EC 3.6.3.27
   ATP [cytosol] + H2O [cytosol] + phosphate [extracellular space] => ADP [cytosol] + H+ [cytosol] + 2 phosphate [cytosol]
   Genes: K5K_RS0105145 and K5K_RS0105150 and (K5K_RS0105135 or K5K_RS0105130) and K5K_RS0105140

109. Pantothenate transport via ECF transporter
   ATP [cytosol] + H2O [cytosol] + (R)-Pantothenate [extracellular space] => ADP [cytosol] + H+ [cytosol] + phosphate [cytosol] + (R)-Pantothenate [cytosol]

110. L-proline transport via ABC system
   ATP [cytosol] + H2O [cytosol] + L-proline [extracellular space] => ADP [cytosol] + H+ [cytosol] + phosphate [cytosol] + L-proline [cytosol]
   Genes: K5K_RS0104965 or K5K_RS0104960

111. Putrescine-ABC transport, EC 3.6.3.31
   ATP [cytosol] + H2O [cytosol] + Putrescine [extracellular space] => ADP [cytosol] + H+ [cytosol] + phosphate [cytosol] + Putrescine [cytosol]
   Genes: unknown gene and K5K_RS0104350 and K5K_RS0104360 and unknown genes and K5K_RS0104365 and K5K_RS0104355

112. Pyridoxamine transport via ECF transporter
   ATP [cytosol] + H2O [cytosol] + Pyridoxamine [extracellular space] => ADP [cytosol] + H+ [cytosol] + phosphate [cytosol] + Pyridoxamine [cytosol]

113. raffinose transport via ABC system (import)
   ATP [cytosol] + H2O [cytosol] + Raffinose [extracellular space] => ADP [cytosol] + H+ [cytosol] + phosphate [cytosol] + Raffinose [cytosol]

114. riboflavin transport in via proton symport reversible
   H+ [extracellular space] + Riboflavin [extracellular space] <=> H+ [cytosol] + Riboflavin [cytosol]
   Genes: K5K_RS0107705

115. salicin transport via PEP:Pyr PTS
   Phosphoenolpyruvate [cytosol] + Salicin [extracellular space] => Pyruvate [cytosol] + Salicin 6-phosphate [cytosol]
   Genes: K5K_RS0104375 and K5K_RS0104375 and K5K_RS0103045 and K5K_RS0104375 and unknown gene

116. D sorbitol transport via PEPPyr PTS
   Phosphoenolpyruvate [cytosol] + D-glucitol [extracellular space] => Pyruvate [cytosol] + D-Sorbitol 6-phosphate [cytosol]
   Genes: K5K_RS0101360 and K5K_RS0101365 and unknown gene and K5K_RS0101370 and K5K_RS0103045

117. D sorbitol transport in via proton symport
   H+ [extracellular space] + D-glucitol [extracellular space] <=> H+ [cytosol] + D-glucitol [cytosol]

118. L-serine reversible transport via proton symport
   H+ [extracellular space] + L-serine [extracellular space] <=> H+ [cytosol] + L-serine [cytosol]

119. sulfate transport in via proton symport
   H+ [extracellular space] + sulfate [extracellular space] <=> H+ [cytosol] + sulfate [cytosol]

120. spermidine transport via ABC system, EC 3.6.3.31
   ATP [cytosol] + H2O [cytosol] + Spermidine [extracellular space] => ADP [cytosol] + H+ [cytosol] + phosphate [cytosol] + Spermidine [cytosol]
   Genes: K5K_RS0104360 and K5K_RS0104350 and K5K_RS0104355 and K5K_RS0104365 and unknown genes

121. stachyose transport via ABC system (import)
   ATP [cytosol] + H2O [cytosol] + Stachyose [extracellular space] => ADP [cytosol] + H+ [cytosol] + phosphate [cytosol] + Stachyose [cytosol]

122. Succinate transport via diffusion
   Succinate [cytosol] <=> Succinate [extracellular space]

123. sucrose transport via PEP:Pyr PTS, EC 2.7.1.69
   Phosphoenolpyruvate [cytosol] + Sucrose [extracellular space] => Pyruvate [cytosol] + Sucrose 6-phosphate [cytosol]
   Genes: K5K_RS0108340 and K5K_RS0103045 and K5K_RS0108340 and unknown gene

124. sulfoacetate transport via ABC system
   ATP [cytosol] + H2O [cytosol] + sulfoacetate [extracellular space] => ADP [cytosol] + H+ [cytosol] + phosphate [cytosol] + sulfoacetate [cytosol]
   Genes: unknown genes and K5K_RS0102935

125. taurine transport via ABC system, EC 3.6.3.36
   ATP [cytosol] + H2O [cytosol] + Taurine [extracellular space] => ADP [cytosol] + H+ [cytosol] + phosphate [cytosol] + Taurine [cytosol]
   Genes: unknown genes and K5K_RS0102935

126. Thiamine Transport in via Proton Antiport
   H+ [cytosol] + Thiamin [extracellular space] <=> H+ [extracellular space] + Thiamin [cytosol]

127. L-threonine reversible transport via proton symport
   H+ [extracellular space] + L-threonine [extracellular space] <=> H+ [cytosol] + L-threonine [cytosol]

128. trehalose transport via PEP:Pyr PTS, EC 2.7.1.69
   Phosphoenolpyruvate [cytosol] + Trehalose [extracellular space] => Pyruvate [cytosol] + alpha,alpha-Trehalose 6-phosphate [cytosol]
   Genes: unknown gene and K5K_RS0109240 and K5K_RS0103045 and K5K_RS0109240

129. L-tryptophan reversible transport via proton symport
   H+ [extracellular space] + L-tryptophan [extracellular space] <=> H+ [cytosol] + L-tryptophan [cytosol]

130. uracil transport in via proton symport reversible
   H+ [extracellular space] + uracil [extracellular space] <=> H+ [cytosol] + uracil [cytosol]
   Genes: K5K_RS0103860

131. L-valine transport via ABC system
   ATP [cytosol] + H2O [cytosol] + L-valine [extracellular space] => ADP [cytosol] + H+ [cytosol] + phosphate [cytosol] + L-valine [cytosol]
   Genes: K5K_RS0107530 or K5K_RS0107540 or K5K_RS0107535 or K5K_RS0107545

132. D-xylitol transport via ABC system
   ATP [cytosol] + H2O [cytosol] + xylitol [extracellular space] => ADP [cytosol] + H+ [cytosol] + phosphate [cytosol] + xylitol [cytosol]

133. zinc transport via ABC system, EC 3.6.3.5
   ATP [cytosol] + H2O [cytosol] + Zinc [extracellular space] => ADP [cytosol] + H+ [cytosol] + phosphate [cytosol] + Zinc [cytosol]
   Genes: (K5K_RS0109020 or K5K_RS0101935) and unknown gene and K5K_RS0109015

134. Major Facilitator(MFS) TCDB:2.A.1.14.6
   Chloride [extracellular space] <=> Chloride [cytosol]
   Genes: K5K_RS0105870 or K5K_RS0105865

135. 7-Aminoclonazepam transport, reversible, hypothetical reaction
   7-Aminoclonazepam [extracellular space] <=> 7-Aminoclonazepam [cytosol]

136. 7-Amino Nitrozepam transport, reversible, hypothetical reaction
   7-Amino Nitrozepam [extracellular space] <=> 7-Amino Nitrozepam [cytosol]

137. Chloramphenicol transport, reversible, hypothetical reaction
   Chloramphenicol [extracellular space] <=> Chloramphenicol [cytosol]

138. Clonazepam transport, reversible, hypothetical reaction
   Clonazepam [extracellular space] <=> Clonazepam [cytosol]

139. Nitrosochloramphenicol transport, reversible, hypothetical reaction
   Nitrosochloramphenicol [extracellular space] <=> Nitrosochloramphenicol [cytosol]

140. Nitrazepam transport, reversible, hypothetical reaction
   Nitrazepam, Benzalin, Neozepam [extracellular space] <=> Nitrazepam, Benzalin, Neozepam [cytosol]

141. Copper transport via ABC system, EC 3.6.3.4
   ATP [cytosol] + Cu2+ [extracellular space] + H2O [cytosol] => ADP [cytosol] + Cu2+ [cytosol] + H+ [cytosol] + phosphate [cytosol]
   Genes: K5K_RS0101915 or WP_002263707.1 or K5K_RS0109315

142. Copper export via ATPase, EC 3.6.3, 3.6.3.4
   ATP [cytosol] + Cu2+ [cytosol] + H2O [cytosol] => ADP [cytosol] + Cu2+ [extracellular space] + H+ [cytosol] + phosphate [cytosol]
   Genes: K5K_RS0109315 or WP_002263707.1 or K5K_RS0101915

143. potassium transport via uniport reversible (facilitated diffusion)
   potassium [extracellular space] <=> potassium [cytosol]

144. potassium proton antiporter irreversible
   H+ [extracellular space] + potassium [cytosol] => H+ [cytosol] + potassium [extracellular space]
   Genes: K5K_RS0107735 or (K5K_RS0107730 or K5K_RS0107035 or K5K_RS0107040)

145. magnesium transport via ABC system, EC 3.6.3.2
   ATP [cytosol] + H2O [cytosol] + magnesium [extracellular space] => ADP [cytosol] + H+ [cytosol] + magnesium [cytosol] + phosphate [cytosol]

146. magnesium transport in/out via permease (no H+)
   magnesium [cytosol] <=> magnesium [extracellular space]
   Genes: I6L88_RS00540 or K5K_RS0108395

Genes: K5K_RS0103045, K5K_RS0101120, K5K_RS0101110, K5K_RS0101115, K5K_RS0101100, K5K_RS0104375, K5K_RS0103975, K5K_RS0103965, K5K_RS0103970, K5K_RS0103985, K5K_RS0107080, K5K_RS0104795, K5K_RS0104800, K5K_RS0108265, K5K_RS0102935, K5K_RS0109315, K5K_RS0107205, K5K_RS0107195, K5K_RS0107215, K5K_RS0109605, K5K_RS0109600, K5K_RS0109595, K5K_RS0109610, I6L88_RS04290, K5K_RS0108395, K5K_RS0102045, K5K_RS0108780, K5K_RS0101915, WP_002263707.1, 1074109.3.972_25.peg, 1074109.3.973_24.peg, 1074109.3.974_23.peg, 1074109.3.975_22.peg, K5K_RS0102565, WP_002263563.1, K5K_RS0104455, K5K_RS0104450, K5K_RS0103930, K5K_RS0109270, K5K_RS0103615, K5K_RS0102555, K5K_RS0104175, K5K_RS0103620, K5K_RS0104180, K5K_RS0104965, K5K_RS0104960, K5K_RS0107530, K5K_RS0107540, K5K_RS0107535, K5K_RS0107545, K5K_RS0107735, K5K_RS0107730, K5K_RS0107035, K5K_RS0107040, K5K_RS0106720, K5K_RS0106725, K5K_RS0107550, K5K_RS0107070, K5K_RS0107075, K5K_RS0107065, K5K_RS0108505, K5K_RS0108500, K5K_RS0108495, K5K_RS0100485, K5K_RS0108775, K5K_RS0108760, I6L88_RS00540, K5K_RS0105355, K5K_RS0105365, K5K_RS0100855, K5K_RS0100865, K5K_RS0100860, K5K_RS0103450, K5K_RS0104230, K5K_RS0105145, K5K_RS0105150, K5K_RS0105135, K5K_RS0105130, K5K_RS0105140, K5K_RS0104350, K5K_RS0104360, K5K_RS0104365, K5K_RS0104355, K5K_RS0107705, K5K_RS0101360, K5K_RS0101365, K5K_RS0101370, K5K_RS0108340, K5K_RS0109240, K5K_RS0103860, K5K_RS0109020, K5K_RS0101935, K5K_RS0109015, K5K_RS0105870, K5K_RS0105865